GCA_006742065.1 (dienerlab/2026_strain_course): di-trans,poly-cis-undecaprenyl phosphate biosynthesis
Organism: an organism or community that the file does not name
10 reactions and 3 genes.

reaction | equation | compartment | EC | gene rule | PMID
(2E,6E)-farnesyl-diphosphate:isopentenyl-diphosphate cistransferase (adding 8 isopentenyl units) | 7 Isopentenyldiphosphate + trans,trans,cis-Geranylgeranyl diphosphate => 7 PPi + 7 H+ + Bactoprenyl diphosphate | cytosol | 2.5.1.31 | AP019716_1_2421 | -
Undecaprenyl-diphosphate phosphohydrolase | H2O + Bactoprenyl diphosphate => Phosphate + 2 H+ + Undecaprenylphosphate | cytosol | 3.6.1.27 | AP019716_1_2357 or AP019716_1_2610 | -
Undecaprenyl diphosphate synthase | 8 Isopentenyldiphosphate + Farnesyldiphosphate => 8 PPi + 8 H+ + Bactoprenyl diphosphate | cytosol | 2.5.1.31 | AP019716_1_2421 | -
trans,trans,cis-geranylgeranyl-diphosphate:isopentenyl-diphosphate | H+ + Isopentenyldiphosphate + trans,trans,cis-Geranylgeranyl diphosphate => PPi + ditrans,dicis-Pentaprenyl diphosphate | cytosol | 2.5.1.31 | AP019716_1_2421 | -
ditrans,dicis-pentaprenyl-diphosphate:isopentenyl-diphosphate | Isopentenyldiphosphate + ditrans,dicis-Pentaprenyl diphosphate => PPi + H+ + ditrans,tricis-Hexaprenyl diphosphate | cytosol | 2.5.1.31 | AP019716_1_2421 | -
ditrans,tricis-hexaprenyl-diphosphate:isopentenyl-diphosphate | Isopentenyldiphosphate + ditrans,tricis-Hexaprenyl diphosphate => PPi + H+ + ditrans,tetracis-Heptaprenyl diphosphate | cytosol | 2.5.1.31 | AP019716_1_2421 | -
ditrans,tetracis-heptaprenyl-diphosphate:isopentenyl-diphosphate | Isopentenyldiphosphate + ditrans,tetracis-Heptaprenyl diphosphate => PPi + H+ + ditrans,pentacis-Octaprenyl diphosphate | cytosol | 2.5.1.31 | AP019716_1_2421 | -
ditrans,pentacis-octaprenyl-diphosphate:isopentenyl-diphosphate | Isopentenyldiphosphate + ditrans,pentacis-Octaprenyl diphosphate => PPi + H+ + ditrans,hexacis-Nonaprenyl diphosphate | cytosol | 2.5.1.31 | AP019716_1_2421 | -
ditrans,hexacis-nonaprenyl-diphosphate:isopentenyl-diphosphate | Isopentenyldiphosphate + ditrans,hexacis-Nonaprenyl diphosphate => PPi + 3 H+ + all trans Decaprenyl diphosphate | cytosol | 2.5.1.31 | AP019716_1_2421 | -
Di-trans-poly-cis-decaprenylcistransferase | Isopentenyldiphosphate + all trans Decaprenyl diphosphate => PPi + H+ + Bactoprenyl diphosphate | cytosol | 2.5.1.31 | AP019716_1_2421 | -